Porphyrin metabolism - Listeria monocytogenes WSLC1001 (serotype 1/2a)
KEGG pathway lmow00860
Organism: Listeria monocytogenes WSLC1001 (serotype 1/2a) (Prokaryotes > Bacteria > Bacilli > Listeria)
The steps and any description are KEGG's general ones. This genome's genes are matched to them by orthology.
Class: Metabolism > Metabolism of cofactors and vitamins

[Cobalamin biosynthesis, anaerobic, uroporphyrinogen III => sirohydrochlorin => cobyrinate a,c-diamide (module M00924, complete in this genome)]
(1) Uroporphyrinogen III => Precorrin 2. 2 S-Adenosyl-L-methionine + Uroporphyrinogen III <=> 2 S-Adenosyl-L-homocysteine + Precorrin 2 (R03194, EC 2.1.1.107). Catalysed by uroporphyrinogen III methyltransferase / synthase: AX10_14510.
(2) Precorrin 2 => Sirohydrochlorin. Precorrin 2 + NAD+ <=> Sirohydrochlorin + NADH + H+ (R03947, EC 1.3.1.76). Catalysed by precorrin-2 dehydrogenase: AX10_14210.
(3) Sirohydrochlorin => Cobalt-sirohydrochlorin. Sirohydrochlorin + Cobalt ion <=> Cobalt-sirohydrochlorin + 2 H+ (R05807, EC 4.99.1.3). Catalysed by sirohydrochlorin cobaltochelatase: AX10_14515.
(4) Cobalt-sirohydrochlorin => Cobalt-factor III. Cobalt-sirohydrochlorin + S-Adenosyl-L-methionine <=> Cobalt-factor III + S-Adenosyl-L-homocysteine (R05808, EC 2.1.1.151). Catalysed by precorrin-2/cobalt-factor-2 C20-methyltransferase: AX10_14520.
(5) Cobalt-factor III => Cobalt-precorrin 4. S-Adenosyl-L-methionine + Cobalt-factor III + Reduced acceptor <=> S-Adenosyl-L-homocysteine + Cobalt-precorrin 4 + Acceptor (R11580, EC 2.1.1.272). Catalysed by precorrin-3B C17-methyltransferase / cobalt-factor III methyltransferase: cbiH (AX10_14500).
(6) Cobalt-precorrin 4 => Cobalt-precorrin 5A. Cobalt-precorrin 4 + S-Adenosyl-L-methionine <=> Cobalt-precorrin 5A + S-Adenosyl-L-homocysteine (R05810, EC 2.1.1.271). Catalysed by precorrin-4/cobalt-precorrin-4 C11-methyltransferase: cbiF (AX10_14490).
(7) Cobalt-precorrin 5A => Cobalt-precorrin 5B. Cobalt-precorrin 5A + H2O <=> Cobalt-precorrin 5B + Acetaldehyde (R07772, EC 3.7.1.12). Catalysed by cobalt-precorrin 5A hydrolase: AX10_14495.
(8) Cobalt-precorrin 5B => Cobalt-precorrin 6. Cobalt-precorrin 5B + S-Adenosyl-L-methionine <=> Cobalt-precorrin 6 + S-Adenosyl-L-homocysteine (R07773, EC 2.1.1.195). Catalysed by cobalt-precorrin-5B (C1)-methyltransferase: cbiD (AX10_14475).
(9) Cobalt-precorrin 6 => Cobalt-dihydro-precorrin 6. Cobalt-precorrin 6 + NADH + H+ <=> Cobalt-dihydro-precorrin 6 + NAD+ (R05812, EC 1.3.1.106). Catalysed by precorrin-6A/cobalt-precorrin-6A reductase: AX10_14505.
(10) Cobalt-dihydro-precorrin 6 => Cobalt-precorrin 7. Cobalt-dihydro-precorrin 6 + S-Adenosyl-L-methionine <=> Cobalt-precorrin 7 + S-Adenosyl-L-homocysteine + CO2 (R07774, EC 2.1.1.196). Catalysed by cobalt-precorrin-6B (C15)-methyltransferase: AX10_14485.
(11) Cobalt-precorrin 7 => Cobalt-precorrin 8. Cobalt-precorrin 7 + S-Adenosyl-L-methionine <=> Cobalt-precorrin 8 + S-Adenosyl-L-homocysteine (R07775, EC 2.1.1.289). Catalysed by cobalt-precorrin-7 (C5)-methyltransferase: AX10_14480.
(12) Cobalt-precorrin 8 <=> Cobyrinate (R05814, EC 5.4.99.60). Catalysed by precorrin-8X/cobalt-precorrin-8 methylmutase: cbiC (AX10_14470).
(13) Cobyrinate => Cob(II)yrinate a,c diamide. Cobyrinate + 2 L-Glutamine + 2 ATP + 2 H2O <=> Cob(II)yrinate a,c diamide + 2 L-Glutamate + 2 ADP + 2 Orthophosphate (R05815, EC 6.3.5.11). Catalysed by cobyrinic acid a,c-diamide synthase: AX10_14460.

[Heme biosynthesis, bacteria, glutamyl-tRNA => coproporphyrin III => heme (module M00926, complete in this genome)]
(1) L-Glutamyl-tRNA(Glu) => (S)-4-Amino-5-oxopentanoate. L-Glutamyl-tRNA(Glu) + NADPH + H+ <=> (S)-4-Amino-5-oxopentanoate + tRNA(Glu) + NADP+ (R04109, EC 1.2.1.70). Catalysed by glutamyl-tRNA reductase: AX10_01870.
(2) (S)-4-Amino-5-oxopentanoate => 5-Aminolevulinate. 5-Aminolevulinate <=> (S)-4-Amino-5-oxopentanoate (R02272, EC 5.4.3.8). Catalysed by glutamate-1-semialdehyde 2,1-aminomutase: AX10_02640, AX10_01850.
(3) 5-Aminolevulinate => Porphobilinogen. 2 5-Aminolevulinate <=> Porphobilinogen + 2 H2O (R00036, EC 4.2.1.24). Catalysed by porphobilinogen synthase: AX10_01855.
(4) Porphobilinogen => Hydroxymethylbilane. 4 Porphobilinogen + H2O <=> Hydroxymethylbilane + 4 Ammonia (R00084, EC 2.5.1.61). Catalysed by hydroxymethylbilane synthase: AX10_01865.
(5) Hydroxymethylbilane => Uroporphyrinogen III. Hydroxymethylbilane <=> Uroporphyrinogen III + H2O (R03165, EC 4.2.1.75). Catalysed by uroporphyrinogen-III synthase: AX10_01860; uroporphyrinogen III methyltransferase / synthase: AX10_14510.
(6) Uroporphyrinogen III => Coproporphyrinogen III. Uroporphyrinogen III <=> Coproporphyrinogen III + 4 CO2 (R03197, EC 4.1.1.37). Catalysed by uroporphyrinogen decarboxylase: hemE (AX10_05355).
(7) Coproporphyrinogen III => Coproporphyrin III. Coproporphyrinogen III + 3 Oxygen <=> Coproporphyrin III + 3 Hydrogen peroxide (R04178, EC 1.3.3.15). Catalysed by protoporphyrinogen/coproporphyrinogen III oxidase: AX10_12955.
(8) Coproporphyrin III => Fe-coproporphyrin III. Fe-coproporphyrin III + 2 H+ <=> Coproporphyrin III + Fe2+ (R11329, EC 4.99.1.9). Catalysed by protoporphyrin/coproporphyrin ferrochelatase: AX10_05350.
(9) Fe-coproporphyrin III => Heme. Fe-coproporphyrin III + 2 Hydrogen peroxide <=> Heme + 2 CO2 + 4 H2O (R11522, EC 1.3.98.5). Catalysed by hydrogen peroxide-dependent heme synthase: AX10_04825.

[Heme biosynthesis, plants and bacteria, glutamate => heme (module M00121, partly present)]
(1) L-Glutamate => L-Glutamyl-tRNA(Glu). Reaction R05578. No gene is listed for this step.
(2) L-Glutamyl-tRNA(Glu) => (S)-4-Amino-5-oxopentanoate. Reaction R04109 (AX10_01870), as in step 1 of module M00926.
(3) (S)-4-Amino-5-oxopentanoate => 5-Aminolevulinate. Reaction R02272 (AX10_02640, AX10_01850), as in step 2 of module M00926.
(4) 5-Aminolevulinate => Porphobilinogen. Reaction R00036 (AX10_01855), as in step 3 of module M00926.
(5) Porphobilinogen => Hydroxymethylbilane. Reaction R00084 (AX10_01865), as in step 4 of module M00926.
(6) Hydroxymethylbilane => Uroporphyrinogen III. Reaction R03165 (AX10_01860, AX10_14510), as in step 5 of module M00926.
(7) Uroporphyrinogen III => Coproporphyrinogen III. Reaction R03197 (hemE), as in step 6 of module M00926.
(8) Coproporphyrinogen III => Protoporphyrinogen IX. Coproporphyrinogen III + 2 S-Adenosyl-L-methionine <=> Protoporphyrinogen IX + 2 CO2 + 2 L-Methionine + 2 5'-Deoxyadenosine (R06895, EC 1.3.98.3). Catalysed by oxygen-independent coproporphyrinogen III oxidase: AX10_01460.
(9) Protoporphyrinogen IX => Protoporphyrin. Protoporphyrinogen IX + 3 Oxygen <=> Protoporphyrin + 3 Hydrogen peroxide (R03222, EC 1.3.3.4). Catalysed by protoporphyrinogen/coproporphyrinogen III oxidase: AX10_12955.
(10) Protoporphyrin => Heme. Protoporphyrin + Fe2+ <=> Heme + 2 H+ (R00310, EC 4.98.1.1). Catalysed by protoporphyrin/coproporphyrin ferrochelatase: AX10_05350.

[Cobalamin biosynthesis, cobyrinate a,c-diamide => cobalamin (module M00122, partly present)]
(1) Cob(II)yrinate a,c diamide => Adenosyl cobyrinate a,c diamide. 2 ATP + 2 Cob(II)yrinate a,c diamide + [Reduced NADPH---hemoprotein reductase] <=> 2 Triphosphate + 2 Adenosyl cobyrinate a,c diamide + [Oxidized NADPH---hemoprotein reductase] (R12184, EC 2.5.1.17). Catalysed by cob(I)alamin adenosyltransferase: AX10_14550.
(2) Adenosyl cobyrinate a,c diamide => Adenosyl cobyrinate hexaamide. Adenosyl cobyrinate a,c diamide + 4 L-Glutamine + 4 ATP + 4 H2O <=> Adenosyl cobyrinate hexaamide + 4 L-Glutamate + 4 Orthophosphate + 4 ADP (R05225, EC 6.3.5.10). Catalysed by adenosylcobyric acid synthase: AX10_14545.
(3) Adenosyl cobyrinate hexaamide => Adenosyl cobinamide. ATP + Adenosyl cobyrinate hexaamide + (R)-1-Aminopropan-2-ol <=> ADP + Orthophosphate + Adenosyl cobinamide (R07302, EC 6.3.1.10). Catalysed by adenosylcobinamide-phosphate synthase: AX10_14465.
(4) Adenosyl cobinamide => Adenosyl cobinamide phosphate. Adenosyl cobinamide + ATP <=> Adenosyl cobinamide phosphate + ADP (R05221, EC 2.7.1.156). Catalysed by adenosylcobinamide kinase / adenosylcobinamide-phosphate guanylyltransferase: AX10_14240. Alternatively: Adenosyl cobinamide + GTP <=> Adenosyl cobinamide phosphate + GDP (R06558, EC 2.7.1.156). Catalysed by adenosylcobinamide kinase / adenosylcobinamide-phosphate guanylyltransferase: AX10_14240.
- Alternative to steps 3-4: Adenosyl cobyrinate hexaamide => Adenosyl cobinamide phosphate. Adenosyl cobyrinate hexaamide + D-1-Aminopropan-2-ol O-phosphate + ATP <=> Adenosyl cobinamide phosphate + ADP + Orthophosphate (R06529, EC 6.3.1.10). Catalysed by adenosylcobinamide-phosphate synthase: AX10_14465.
(5) Adenosyl cobinamide phosphate => Adenosine-GDP-cobinamide. Adenosyl cobinamide phosphate + GTP <=> Adenosine-GDP-cobinamide + Diphosphate (R05222, EC 2.7.7.62). Catalysed by adenosylcobinamide kinase / adenosylcobinamide-phosphate guanylyltransferase: AX10_14240.
(6) New starting compound: Dimethylbenzimidazole => N1-(5-Phospho-alpha-D-ribosyl)-5,6-dimethylbenzimidazole. Reaction R04148. No gene is listed for this step.
(7) N1-(5-Phospho-alpha-D-ribosyl)-5,6-dimethylbenzimidazole => alpha-Ribazole. N1-(5-Phospho-alpha-D-ribosyl)-5,6-dimethylbenzimidazole + H2O <=> alpha-Ribazole + Orthophosphate (R04594, EC 3.1.3.73). Catalysed by alpha-ribazole phosphatase: AX10_14250.
(8) Adenosine-GDP-cobinamide + alpha-Ribazole => Cobamide coenzyme. Cobamide coenzyme + GMP <=> Adenosine-GDP-cobinamide + alpha-Ribazole (R05223, EC 2.7.8.26). Catalysed by adenosylcobinamide-GDP ribazoletransferase: AX10_14245.

[Cobalamin biosynthesis, aerobic, uroporphyrinogen III => precorrin 2 => cobyrinate a,c-diamide (module M00925, partly present)]
(1) Uroporphyrinogen III => Precorrin 2. Reaction R03194 (AX10_14510), as in step 1 of module M00924.
(2) Precorrin 2 => Precorrin 3A. S-Adenosyl-L-methionine + Precorrin 2 <=> S-Adenosyl-L-homocysteine + Precorrin 3A + H+ (R03948, EC 2.1.1.130). Catalysed by precorrin-2/cobalt-factor-2 C20-methyltransferase: AX10_14520.
(3) Precorrin 3A => Precorrin 3B. Reaction R05217. No gene is listed for this step.
(4) Precorrin 3B => Precorrin 4. S-Adenosyl-L-methionine + Precorrin 3B <=> S-Adenosyl-L-homocysteine + Precorrin 4 (R05180, EC 2.1.1.131). Catalysed by precorrin-3B C17-methyltransferase / cobalt-factor III methyltransferase: cbiH.
(5) Precorrin 4 => Precorrin 5. S-Adenosyl-L-methionine + Precorrin 4 <=> S-Adenosyl-L-homocysteine + Precorrin 5 (R05181, EC 2.1.1.133). Catalysed by precorrin-4/cobalt-precorrin-4 C11-methyltransferase: cbiF.
(6) Precorrin 5 => Precorrin 6X. Reaction R05219. No gene is listed for this step.
(7) Precorrin 6X => Precorrin 6Y. Precorrin 6Y + NADP+ <=> Precorrin 6X + NADPH + H+ (R05150, EC 1.3.1.54). Catalysed by precorrin-6A/cobalt-precorrin-6A reductase: AX10_14505.
(8) Precorrin 6Y => Precorrin 8X. Reaction R05149. No gene is listed for this step.
(9) Precorrin 8X <=> Hydrogenobyrinate (R05177, EC 5.4.99.61). Catalysed by precorrin-8X/cobalt-precorrin-8 methylmutase: cbiC.
(10) Hydrogenobyrinate => Hydrogenobyrinate a,c diamide. Hydrogenobyrinate + 2 L-Glutamine + 2 ATP + 2 H2O <=> Hydrogenobyrinate a,c diamide + 2 Orthophosphate + 2 L-Glutamate + 2 ADP (R05224, EC 6.3.5.9). Catalysed by cobyrinic acid a,c-diamide synthase: AX10_14460.
(11) Hydrogenobyrinate a,c diamide => Cob(II)yrinate a,c diamide. Reaction R05227. No gene is listed for this step.

[Further reactions]
- Cob(I)yrinate a,c diamide => Adenosyl cobyrinate a,c diamide. Cob(I)yrinate a,c diamide + ATP <=> Adenosyl cobyrinate a,c diamide + Triphosphate (R05220, EC 2.5.1.17). Catalysed by cob(I)alamin adenosyltransferase: AX10_14550.
- Uroporphyrinogen I => Coproporphyrinogen I. Uroporphyrinogen I <=> Coproporphyrinogen I + 4 CO2 (R04972, EC 4.1.1.37). Catalysed by uroporphyrinogen decarboxylase: hemE.
- Heme => Heme O. Heme + H2O + trans,trans-Farnesyl diphosphate <=> Heme O + Diphosphate (R07411, EC 2.5.1.141). Catalysed by heme o synthase: AX10_04525.
- Heme O => Heme A. Heme O + H2O + 2 Acceptor <=> Heme A + 2 Reduced acceptor (R07412, EC 1.17.99.9). Catalysed by heme a synthase: AX10_04530.
- Heme => 5-Oxo-delta-bilirubin + Fe2+. Heme + 5 Reduced acceptor + 4 Oxygen <=> 5-Oxo-delta-bilirubin + Fe2+ + Formaldehyde + 5 Acceptor + 4 H2O (R10468, EC 1.14.99.48). Catalysed by heme oxygenase (staphylobilin-producing): AX10_10940.
- Cob(I)alamin => Cobamide coenzyme. ATP + Cob(I)alamin <=> Triphosphate + Cobamide coenzyme (R01492, EC 2.5.1.154, 2.5.1.17). Catalysed by cob(I)alamin adenosyltransferase: AX10_14550; ethanolamine utilization cobalamin adenosyltransferase: AX10_14410.
- L-Threonine => L-Threonine O-3-phosphate. L-Threonine + ATP <=> L-Threonine O-3-phosphate + ADP (R06531, EC 2.7.1.177). Catalysed by L-threonine kinase: AX10_14355.
- L-Threonine O-3-phosphate => D-1-Aminopropan-2-ol O-phosphate. L-Threonine O-3-phosphate <=> D-1-Aminopropan-2-ol O-phosphate + CO2 (R06530, EC 4.1.1.81). Catalysed by threonine-phosphate decarboxylase: AX10_14350.
- Cobinamide => Adenosyl cobinamide. ATP + Cobinamide <=> Triphosphate + Adenosyl cobinamide (R07268, EC 2.5.1.17). Catalysed by cob(I)alamin adenosyltransferase: AX10_14550.

[Modules complete in this genome]
- Heme biosynthesis, bacteria, glutamyl-tRNA => coproporphyrin III => heme (M00926)
- Cobalamin biosynthesis, anaerobic, uroporphyrinogen III => sirohydrochlorin => cobyrinate a,c-diamide (M00924)
